Pathway: Endocytosis - Alteromonas macleodii ATCC 27126
KEGG pathway amac04144
Organism: Alteromonas macleodii ATCC 27126 (Prokaryotes > Bacteria > other Gammaproteobacteria > Alteromonas)
The steps and any description are KEGG's general ones. This genome's genes are matched to them by orthology.
Class: Cellular Processes > Transport and catabolism

[Genes]
* MASE_09295: Phospholipase D/Transphosphatidylase [K01115; EC 3.1.4.4]
* MASE_15710: Phospholipase D/Transphosphatidylase [K01115; EC 3.1.4.4]
